A KEGG organism pathway
Organism: Bacillus sp. NSP9.1 (Prokaryotes > Bacteria > Bacilli > Bacillus)
Derived from the reference map by orthology, which does not show that the pathway is active here.
Only part of this genome's gene assignments is listed here.

## Reactions
  Pantetheine 4'-phosphate <=> Dephospho-CoA. ATP + Pantetheine 4'-phosphate <=> Diphosphate + Dephospho-CoA (R03035, EC 2.7.7.3). Catalysed by pantetheine-phosphate adenylyltransferase: coaD (M654_010450).
  L-Aspartate => beta-Alanine. L-Aspartate <=> beta-Alanine + CO2 (R00489, EC 4.1.1.11). Catalysed by aspartate 1-decarboxylase: panD (M654_014415).
  Pyruvate => (S)-2-Acetolactate. (S)-2-Acetolactate + CO2 <=> 2 Pyruvate (R00226, EC 2.2.1.6). Catalysed by acetolactate synthase I/III small subunit: ilvN (M654_017440).

The pathway described above: Pantothenate and CoA biosynthesis - Bacillus sp. NSP9.1
KEGG pathway banp00770
Class: Metabolism > Metabolism of cofactors and vitamins
